blankName (QuantitativeBiology/ai-hackathon-humangem): O-glycan metabolism
Organism: Homo sapiens
19 reactions and 31 genes.

- [protein] + serine -> [protein]-L-serine + H2O in the cytosol. MAR07197, no gene assigned.
- [protein]-L-serine + UDP-N-acetyl-D-galactosamine -> H+ + Tn-antigen + UDP in the Golgi apparatus. MAR07436 (EC 2.4.1.41), encoded by GALNT16 or GALNT7 or GALNT18 or GALNT3 or GALNT12 or GALNT8 or GALNT15 or GALNT5 or GALNT6 or GALNT1 or GALNT2 or GALNT13 or GALNT14 or GALNT10 or GALNTL6 or GALNT11 or GALNT9 or GALNT17 or GALNT4. Rhea 23956; KEGG R05907; MetaNetX MNXR100001, MNXR109937.
- Tn-antigen + UDP-N-acetylglucosamine -> core 3 + H+ + UDP in the Golgi apparatus. MAR07174 (EC 2.4.1.147), encoded by B3GNT6. Rhea 46880; KEGG R05909; MetaNetX MNXR96855.
- core 3 + UDP-N-acetylglucosamine -> core 4 + H+ + UDP in the Golgi apparatus. MAR07175 (EC 2.4.1.148), encoded by GCNT3 or B3GNT6. Rhea 56188; KEGG R05915; MetaNetX MNXR96856.
- Tn-antigen + UDP-N-acetylglucosamine -> G00031 + H+ + UDP in the Golgi apparatus. MAR07180 (EC 2.4.1.102), encoded by GCNT3 or GCNT4 or GCNT1. KEGG R05910; MetaNetX MNXR109938.
- G00031 + UDP-galactose -> G00032 + H+ + UDP in the Golgi apparatus. MAR07181 (EC 2.4.1.-), encoded by B4GALT5. KEGG R07628; MetaNetX MNXR111230.
- CMP-N-acetylneuraminate + Tn-antigen -> CMP + H+ + sialyl-Tn antigen in the Golgi apparatus. MAR07183 (EC 2.4.99.3), encoded by ST6GALNAC1. KEGG R05911; MetaNetX MNXR102026.
- Tn-antigen + UDP-galactose -> H+ + T-antigen + UDP in the Golgi apparatus. MAR07438 (EC 2.4.1.122), encoded by C1GALT1 or C1GALT1C1. Rhea 56196; KEGG R05908; MetaNetX MNXR101800.
- CMP-N-acetylneuraminate + T-antigen -> CMP + H+ + sialyl-T antigen in the Golgi apparatus. MAR07171 (EC 2.4.99.4), encoded by ST3GAL1 or ST3GAL4 or ST3GAL2. Rhea 56204; KEGG R05913; MetaNetX MNXR104147, MNXR108986.
- CMP-N-acetylneuraminate + sialyl-T antigen -> CMP + disialyl-T antigen + H+ in the Golgi apparatus. MAR07172 (EC 2.4.99.3), encoded by ST6GALNAC1. KEGG R05914; MetaNetX MNXR102025, MNXR109939.
- T-antigen + UDP-N-acetylglucosamine -> core 2 + H+ + UDP in the Golgi apparatus. MAR07440 (EC 2.4.1.102), encoded by GCNT3 or GCNT4 or GCNT1. MetaNetX MNXR96854.
- core 2 + UDP-N-acetylglucosamine -> glcnac-alpha-1,4-core 2 + H+ + UDP in the Golgi apparatus. MAR08255 (EC 2.4.1.-), encoded by A4GNT. MetaNetX MNXR95131.
- T-antigen + UDP-N-acetylglucosamine -> glcnac-alpha-1,4-core 1 + H+ + UDP in the Golgi apparatus. MAR08254 (EC 2.4.1.-), encoded by A4GNT. MetaNetX MNXR95130.
- Tn-antigen + UDP-N-acetyl-D-galactosamine -> core 5 + H+ + UDP in the Golgi apparatus. MAR08256, no gene assigned. MetaNetX MNXR96858.
- Tn-antigen + UDP-N-acetylglucosamine -> core 6 + H+ + UDP in the Golgi apparatus. MAR08257, encoded by GCNT1. MetaNetX MNXR96859.
- core 6 + UDP-galactose -> F1alpha + H+ + UDP in the Golgi apparatus. MAR08258, no gene assigned. MetaNetX MNXR101801.
- Tn-antigen + UDP-N-acetyl-D-galactosamine -> core 7 + H+ + UDP in the Golgi apparatus. MAR08260, no gene assigned. MetaNetX MNXR96860.
- Tn-antigen + UDP-galactose -> core 8 + H+ + UDP in the Golgi apparatus. MAR08261, no gene assigned. MetaNetX MNXR96863.
- UDP-N-acetyl-D-galactosamine + Protein-Linked Serine Or Threonine Residue (O-Glycosylation Site) -> H+ + Tn-antigen + UDP in the Golgi apparatus. Galnac Transferase, Golgi Apparatus (EC 2.4.1.41), encoded by GALNT7 or GALNT3 or GALNT12 or GALNT8 or GALNT15 or GALNT5 or GALNT6 or GALNT1 or GALNT2 or GALNT13 or GALNT14 or GALNT10 or GALNT11 or GALNT9 or GALNT4. PMID 10767557, 12417297, 12507512, 12634319, 15147861, 9765313. MetaNetX MNXR100001.

Genes: ST3GAL1, ST3GAL4, ST3GAL2, ST6GALNAC1, B3GNT6, GCNT3, GCNT4, GCNT1, B4GALT5, GALNT16, GALNT7, GALNT18, GALNT3, GALNT12, GALNT8, GALNT15, GALNT5, GALNT6, GALNT1, GALNT2, GALNT13, GALNT14, GALNT10, GALNTL6, GALNT11, GALNT9, GALNT17, GALNT4, C1GALT1, C1GALT1C1, A4GNT